Butanoate metabolism - Amycolatopsis mediterranei RB
KEGG pathway amz00650
Organism: Amycolatopsis mediterranei RB (Prokaryotes > Bacteria > Actinomycetota > Amycolatopsis)
Derived from the reference map by orthology, which does not show that the pathway is active here.
Class: Metabolism > Carbohydrate metabolism

GABA (gamma-Aminobutyrate) shunt (module M00027, complete in this genome)
(1) L-Glutamate => 4-Aminobutanoate. L-Glutamate <=> 4-Aminobutanoate + CO2 (R00261, EC 4.1.1.15). Catalysed by glutamate decarboxylase: gadB (B737_8735).
(2) 4-Aminobutanoate <=> Succinate semialdehyde. 4-Aminobutanoate + 2-Oxoglutarate <=> Succinate semialdehyde + L-Glutamate (R01648, EC 2.6.1.19). Catalysed by 4-aminobutyrate aminotransferase: B737_0189, gabT (B737_7760); 4-aminobutyrate aminotransferase / (S)-3-amino-2-methylpropionate transaminase / 5-aminovalerate transaminase: gabT (B737_1190).
(3) Succinate semialdehyde => Succinate. Succinate semialdehyde + NAD+ + H2O <=> Succinate + NADH + H+ (R00713, EC 1.2.1.16). Catalysed by succinate-semialdehyde dehydrogenase / glutarate-semialdehyde dehydrogenase: gabD (B737_4062), gabD (B737_5834), gabD (B737_3795), gabD (B737_7759), gabD (B737_2449). Alternatively: Succinate semialdehyde + NADP+ + H2O <=> Succinate + NADPH + H+ (R00714, EC 1.2.1.16, 1.2.1.79). Catalysed by succinate-semialdehyde dehydrogenase / glutarate-semialdehyde dehydrogenase: gabD.

Ketone body biosynthesis, acetyl-CoA => acetoacetate/3-hydroxybutyrate/acetone (module M00088, partly present)
(1) Acetyl-CoA <=> Acetoacetyl-CoA. 2 Acetyl-CoA <=> CoA + Acetoacetyl-CoA (R00238, EC 2.3.1.16, 2.3.1.9). Catalysed by acetyl-CoA C-acetyltransferase: atoB (B737_2523), atoB (B737_2528), atoB (B737_3343), atoB (B737_6848), atoB (B737_3791), atoB (B737_1569), atoB (B737_9098), atoB (B737_7776), atoB (B737_7987).
(2) Acetoacetyl-CoA + Acetyl-CoA => (S)-3-Hydroxy-3-methylglutaryl-CoA. Reaction R01978. No gene is listed for this step.
(3) (S)-3-Hydroxy-3-methylglutaryl-CoA => Acetoacetate + Acetyl-CoA. (S)-3-Hydroxy-3-methylglutaryl-CoA <=> Acetyl-CoA + Acetoacetate (R01360, EC 4.1.3.4). Catalysed by hydroxymethylglutaryl-CoA lyase: hmgL (B737_0972), hmgL (B737_1453).
(4) Acetoacetate <=> (R)-3-Hydroxybutanoate. (R)-3-Hydroxybutanoate + NAD+ <=> Acetoacetate + NADH + H+ (R01361, EC 1.1.1.30). Catalysed by 3-hydroxybutyrate dehydrogenase: bdh (B737_5870).
(5) From the product of step 3: Acetoacetate => Acetone. Acetoacetate <=> Acetone + CO2 (R01366, EC 4.1.1.4). Catalysed by acetoacetate decarboxylase: adc (B737_6277).

Further reactions
- Acetoacetate => Acetoacetyl-CoA. ATP + Acetoacetate + CoA <=> AMP + Diphosphate + Acetoacetyl-CoA (R01357, EC 6.2.1.16). Catalysed by acetoacetyl-CoA synthetase: acsA (B737_3232), acsA (B737_0270).
- Propan-2-ol <=> Acetone. Propan-2-ol + NAD+ <=> Acetone + NADH + H+ (R10703, EC 1.1.1.-). Catalysed by NAD+-dependent secondary alcohol dehydrogenase Adh1: adh (B737_4278).
- Succinate <=> Fumarate. Quinone + Succinate <=> Hydroquinone + Fumarate (R02164, EC 1.3.5.1). Catalysed by succinate dehydrogenase flavoprotein subunit: sdhA (B737_2327), sdhA (B737_3185), sdhA (B737_0849); succinate dehydrogenase iron-sulfur subunit: sdhB (B737_2328), sdhB (B737_3186), sdhB (B737_0848); succinate dehydrogenase cytochrome b subunit: sdhC (B737_3184), sdhC (B737_0851); succinate dehydrogenase membrane anchor subunit: sdhD (B737_0850).
- (R)-Malate <=> Pyruvate. (R)-Malate + NAD+ <=> Pyruvate + CO2 + NADH + H+ (R00215, EC 1.1.1.83). Catalysed by tartrate dehydrogenase/decarboxylase / D-malate dehydrogenase: ttuC (B737_7758).
- Pyruvate => (S)-2-Acetolactate. (S)-2-Acetolactate + CO2 <=> 2 Pyruvate (R00226, EC 2.2.1.6). Catalysed by acetolactate synthase I/II/III large subunit: ilvB (B737_1674), ilvB (B737_2987), ilvB (B737_0335), ilvB (B737_2594), ilvB (B737_7766); acetolactate synthase I/III small subunit: ilvH (B737_1675).
- (R)-Acetoin <=> (R,R)-Butane-2,3-diol. (R,R)-Butane-2,3-diol + NAD+ <=> (R)-Acetoin + NADH + H+ (R02946, EC 1.1.1.4). Catalysed by (R,R)-butanediol dehydrogenase / meso-butanediol dehydrogenase / diacetyl reductase: B737_7013.
- Diacetyl => (R)-Acetoin. (R)-Acetoin + NAD+ <=> Diacetyl + NADH + H+ (R02855, EC 1.1.1.303). Catalysed by (R,R)-butanediol dehydrogenase / meso-butanediol dehydrogenase / diacetyl reductase: B737_7013.
- Pyruvate => Acetyl-CoA. 2 Reduced ferredoxin + Acetyl-CoA + CO2 + 2 H+ <=> 2 Oxidized ferredoxin + Pyruvate + CoA (R01196, EC 1.2.7.11). Catalysed by 2-oxoglutarate/2-oxoacid ferredoxin oxidoreductase subunit alpha: korA (B737_0540); 2-oxoglutarate/2-oxoacid ferredoxin oxidoreductase subunit beta: korB (B737_0539).
- Butanal => Butanoyl-CoA. Butanal + CoA + NAD+ <=> Butanoyl-CoA + NADH + H+ (R01172, EC 1.2.1.10). Catalysed by acetaldehyde dehydrogenase: mhpF (B737_4169).
- Crotonoyl-CoA <=> (S)-3-Hydroxybutanoyl-CoA. (S)-3-Hydroxybutanoyl-CoA <=> Crotonoyl-CoA + H2O (R03026, EC 4.2.1.150, 4.2.1.17). Catalysed by enoyl-CoA hydratase: paaG (B737_0541), paaG (B737_1604); short-chain-enoyl-CoA hydratase: paaG (B737_3817); 3-hydroxyacyl-CoA dehydrogenase / enoyl-CoA hydratase / 3-hydroxybutyryl-CoA epimerase: fadB (B737_7775).
- (S)-3-Hydroxybutanoyl-CoA <=> Acetoacetyl-CoA. (S)-3-Hydroxybutanoyl-CoA + NAD+ <=> Acetoacetyl-CoA + NADH + H+ (R01975, EC 1.1.1.35). Catalysed by 3-hydroxyacyl-CoA dehydrogenase / enoyl-CoA hydratase / 3-hydroxybutyryl-CoA epimerase: fadB.
- (S)-3-Hydroxybutanoyl-CoA <=> Acetoacetyl-CoA. (S)-3-Hydroxybutanoyl-CoA + NADP+ <=> Acetoacetyl-CoA + NADPH + H+ (R01976, EC 1.1.1.157). Catalysed by 3-hydroxybutyryl-CoA dehydrogenase: paaH (B737_7628), paaH (B737_7170), paaH (B737_4706), paaH (B737_4012), paaH (B737_8803), paaH (B737_8890).
- (S)-3-Hydroxybutanoyl-CoA <=> (R)-3-Hydroxybutanoyl-CoA (R03276, EC 5.1.2.3). Catalysed by 3-hydroxyacyl-CoA dehydrogenase / enoyl-CoA hydratase / 3-hydroxybutyryl-CoA epimerase: fadB.
- Crotonoyl-CoA => Butanoyl-CoA. Butanoyl-CoA + NADP+ <=> Crotonoyl-CoA + NADPH + H+ (R09738, EC 1.3.1.86). Catalysed by crotonyl-CoA reductase: qor (B737_1565).
- (R)-3-Hydroxybutanoyl-CoA <=> Poly-beta-hydroxybutyrate. n (R)-3-Hydroxybutanoyl-CoA <=> Poly-beta-hydroxybutyrate + n CoA (R04254, EC 2.3.1.304). Catalysed by poly[(R)-3-hydroxyalkanoate] polymerase subunit PhaC: phbC (B737_6376), B737_7795.
- Maleic acid <=> Fumarate (R01087, EC 5.2.1.1). Catalysed by maleate isomerase: B737_7754.
- 2-Hydroxyglutarate <=> 2-Hydroxyglutaryl-CoA. Acetyl-CoA + 2-Hydroxyglutarate <=> Acetate + 2-Hydroxyglutaryl-CoA (R04000, EC 2.8.3.12). Catalysed by glutaconate CoA-transferase, subunit A: gctA (B737_1844); glutaconate CoA-transferase, subunit B: gctB (B737_1845).
- meso-2,3-Butanediol <=> (S)-Acetoin. meso-2,3-Butanediol + NAD+ <=> (S)-Acetoin + NADH + H+ (R10504, EC 1.1.1.-). Catalysed by (R,R)-butanediol dehydrogenase / meso-butanediol dehydrogenase / diacetyl reductase: B737_7013.
- Propane => Propan-2-ol. Propane + NADH + H+ + Oxygen <=> Propan-2-ol + NAD+ + H2O (R10702, EC 1.14.13.227). Catalysed by propane 2-monooxygenase large subunit: B737_4272; propane 2-monooxygenase small subunit: B737_4274; propane monooxygenase reductase component: ascD (B737_4273); propane monooxygenase coupling protein: B737_4275.

Modules complete in this genome
- GABA (gamma-Aminobutyrate) shunt (M00027)
